One subsystem of AGORA 1.03 Yersinia rohdei ATCC 43380, a genome-scale metabolic model of Yersinia rohdei ATCC 43380: 4 reactions and 4 genes.

reaction | equation | compartment | EC | gene rule | PMID
Aminobutyraldehyde Dehydrogenase | 4-Aminobutanal + Water + Nicotinamide adenine dinucleotide → 4-Aminobutanoate + 2 proton + Nicotinamide adenine dinucleotide - reduced | cytosol | 1.2.1.-, 1.2.1.19, 1.2.1.3 | g.2092.peg.1009 or (g.2092.peg.1987 or g.2092.peg.1689) | -
4-Aminobutyraldehyde:nad[c]+ oxidoreductase | 4-Aminobutanal + Water + Nicotinamide adenine dinucleotide phosphate ⇌ 4-Aminobutanoate + 2 proton + Nicotinamide adenine dinucleotide phosphate - reduced | cytosol | - | g.2092.peg.1009 | -
Aspartate 1-Decarboxylase | L-aspartate(1-) + proton → beta-alanine + carbon dioxide | cytosol | 4.1.1.11, 4.1.1.15 | 527004.3.peg.1265 | -
Beta-Aminopropion Aldehyde:NAD+ Oxidoreductase | beta-Aminopropion aldehyde + Water + Nicotinamide adenine dinucleotide → beta-alanine + 2 proton + Nicotinamide adenine dinucleotide - reduced | cytosol | - | g.2092.peg.1009 | -

Genes: g.2092.peg.1009, g.2092.peg.1987, g.2092.peg.1689, 527004.3.peg.1265

Subsystem: beta-Alanine metabolism